Cardiolipin Biosynthesis CL(11:0/a-13:0/14:0/i-17:0) (SMP0260083)

Organism: Mus musculus
Category: Metabolite Pathway / Metabolic

Summary
Cardiolipin (CL) is an important component of the inner mitochondrial membrane where it constitutes about 20% of the total lipid composition. It is essential for the optimal function of numerous enzymes that are involved in mitochondrial energy metabolism (Wikipedia). Cardiolipin biosynthesis occurs mainly in the mitochondria, but there also exists an alternative synthesis route for CDP-diacylglycerol that takes place in the endoplasmic reticulum. This second route may supplement this pathway. All membrane-localized enzymes are coloured dark green in the image. First, dihydroxyacetone phosphate (or glycerone phosphate) from glycolysis is used by the cytosolic enzyme glycerol-3-phosphate dehydrogenase [NAD(+)] to synthesize sn-glycerol 3-phosphate. Second, the mitochondrial outer membrane enzyme glycerol-3-phosphate acyltransferase esterifies an acyl-group to the sn-1 position of sn-glycerol 3-phosphate to form 1-acyl-sn-glycerol 3-phosphate (lysophosphatidic acid or LPA). Third, the enzyme 1-acyl-sn-glycerol-3-phosphate acyltransferase converts LPA into phosphatidic acid (PA or 1,2-diacyl-sn-glycerol 3-phosphate) by esterifying an acyl-group to the sn-2 position of the glycerol backbone. PA is then transferred to the inner mitochondrial membrane to continue cardiolipin synthesis. Fourth, magnesium-dependent phosphatidate cytidylyltransferase catalyzes the conversion of PA into CDP-diacylglycerol. Fifth, CDP-diacylglycerol--glycerol-3-phosphate 3-phosphatidyltransferase synthesizes phosphatidylglycerophosphate (PGP). Sixth, phosphatidylglycerophosphatase and protein-tyrosine phosphatase dephosphorylates PGP to form phosphatidylglycerol (PG). Last, cardiolipin synthase catalyzes the synthesis of cardiolipin by transferring a phosphatidyl group from a second CDP-diacylglycerol to PG. It requires a divalent metal cation cofactor.

Reactions among these elements
1. Dihydroxyacetone phosphate + NADH => Glycerol 3-phosphate + NAD; catalysed by Glycerol-3-phosphate dehydrogenase [NAD(+)], cytoplasmic (Gpd1)

Proteins
Glycerol-3-phosphate dehydrogenase [NAD(+)], cytoplasmic (Gpd1, P13707); Glycerol-3-phosphate dehydrogenase [NAD(+)], cytoplasmic (Gpd1, Q5DTS5); 1-Acyl-sn-glycerol-3-phosphate acyltransferase epsilon (Agpat5, Q9D1E8); 1-acyl-sn-glycerol-3-phosphate acyltransferase epsilon (Agpat5, Q8CGN6); Phosphatidate cytidylyltransferase 2 (Cds2, Q99L43); Phosphatidate cytidylyltransferase 2 (Cds2, Q6NSU1); CDP-diacylglycerol--glycerol-3-phosphate 3-phosphatidyltransferase, mitochondrial (Pgs1, Q8BHF7); CDP-diacylglycerol--glycerol-3-phosphate 3-phosphatidyltransferase, mitochondrial (Pgs1, Q8R4R7); Phosphatidylglycerophosphatase and protein-tyrosine phosphatase 1 (Ptpmt1, Q66GT5); Phosphatidylglycerophosphatase and protein-tyrosine phosphatase 1 (Ptpmt1, Q9D622); Glycerol-3-phosphate acyltransferase; Cardiolipin synthase

Genes in the diagram
Gpam, Crls1

Metabolites
Anteisotridecanoyl-CoA; Coenzyme A; Cytidine monophosphate; Cytidine triphosphate; Dihydroxyacetone phosphate; Glycerol 3-phosphate; Hydrogen Ion; NAD; NADH; PG(16:0/16:0); Phosphate; Pyrophosphate; Undecanoyl-CoA; Water

References
PMID 3027100, PMID 3755721, PMID 3015943, PMID 1721057, PMID 16682971, PMID 16141072